Cardiolipin Biosynthesis CL(15:0/15:0/i-18:0/21:0) (SMP0204608)

Organism: Homo sapiens
Category: Metabolite Pathway / Metabolic

Description:
Cardiolipin (CL) is an important component of the inner mitochondrial membrane where it constitutes about 20% of the total lipid composition. It is essential for the optimal function of numerous enzymes that are involved in mitochondrial energy metabolism (Wikipedia). Cardiolipin biosynthesis occurs mainly in the mitochondria, but there also exists an alternative synthesis route for CDP-diacylglycerol that takes place in the endoplasmic reticulum. This second route may supplement this pathway. All membrane-localized enzymes are coloured dark green in the image. First, dihydroxyacetone phosphate (or glycerone phosphate) from glycolysis is used by the cytosolic enzyme glycerol-3-phosphate dehydrogenase [NAD(+)] to synthesize sn-glycerol 3-phosphate. Second, the mitochondrial outer membrane enzyme glycerol-3-phosphate acyltransferase esterifies an acyl-group to the sn-1 position of sn-glycerol 3-phosphate to form 1-acyl-sn-glycerol 3-phosphate (lysophosphatidic acid or LPA). Third, the enzyme 1-acyl-sn-glycerol-3-phosphate acyltransferase converts LPA into phosphatidic acid (PA or 1,2-diacyl-sn-glycerol 3-phosphate) by esterifying an acyl-group to the sn-2 position of the glycerol backbone. PA is then transferred to the inner mitochondrial membrane to continue cardiolipin synthesis. Fourth, magnesium-dependent phosphatidate cytidylyltransferase catalyzes the conversion of PA into CDP-diacylglycerol. Fifth, CDP-diacylglycerol--glycerol-3-phosphate 3-phosphatidyltransferase synthesizes phosphatidylglycerophosphate (PGP). Sixth, phosphatidylglycerophosphatase and protein-tyrosine phosphatase dephosphorylates PGP to form phosphatidylglycerol (PG). Last, cardiolipin synthase catalyzes the synthesis of cardiolipin by transferring a phosphatidyl group from a second CDP-diacylglycerol to PG. It requires a divalent metal cation cofactor.

References:
PMID 16678169, PMID 21173190, PMID 22409430, PMID 16460752, PMID 24549054, PMID 7772607, PMID 14702039, PMID 17974005